One subsystem of Sphingomonas_sp_MAG_02_testmultiplegenomes (TheMEMOLab/SalmonMicrobialGenomeAtlas_SMGA), a genome-scale metabolic model of an organism or community that the file does not name: 10 reactions and 6 genes.

1. ATP:2-deoxy-5-hydroxymethylcytidine-5-diphosphate phosphotransferase
   2-Deoxy-5-hydroxymethylcytidine-5-diphosphate + ATP <-> 2-Deoxy-5-hydroxymethylcytidine-5-triphosphate + ADP  (cytosol)
   Genes: Sphingomonas_sp._MAG_02__testmultiplegenomes.RAST.CDS.3175

2. DUTP Diphosphatase, EC 3.6.1.-, 3.6.1.23, 3.6.1.9
   dUTP + H2O -> dUMP + H+ + Diphosphate  (cytosol)
   Genes: Sphingomonas_sp._MAG_02__testmultiplegenomes.RAST.CDS.1696

3. 5-Nucleotidase (dUMP), EC 3.1.3.5, 3.1.3.89
   dUMP + H2O -> Deoxyuridine + phosphate  (cytosol)
   Genes: Sphingomonas_sp._MAG_02__testmultiplegenomes.RAST.CDS.3482 or Sphingomonas_sp._MAG_02__testmultiplegenomes.RAST.CDS.2786

4. 5-Nucleotidase (dCMP), EC 3.1.3.5, 3.1.3.89
   dCMP + H2O -> Deoxycytidine + phosphate  (cytosol)
   Genes: Sphingomonas_sp._MAG_02__testmultiplegenomes.RAST.CDS.2786 or Sphingomonas_sp._MAG_02__testmultiplegenomes.RAST.CDS.3482

5. Deoxycytidine Deaminase, EC 3.5.4.5
   Deoxycytidine + H2O + H+ -> Deoxyuridine + Ammonium  (cytosol)
   Genes: Sphingomonas_sp._MAG_02__testmultiplegenomes.RAST.CDS.165

6. 5-Nucleotidase (CMP), EC 3.1.3.5, 3.1.3.91
   CMP + H2O -> Cytidine + phosphate  (cytosol)
   Genes: Sphingomonas_sp._MAG_02__testmultiplegenomes.RAST.CDS.2786 or Sphingomonas_sp._MAG_02__testmultiplegenomes.RAST.CDS.3482

7. Cytidine Deaminase, EC 3.5.4.5
   Cytidine + H2O + H+ -> Ammonium + Uridine  (cytosol)
   Genes: Sphingomonas_sp._MAG_02__testmultiplegenomes.RAST.CDS.165

8. 5-Nucleotidase (dTMP), EC 3.1.3.35, 3.1.3.5, 3.1.3.89
   dTMP + H2O -> phosphate + Thymidine  (cytosol)
   Genes: Sphingomonas_sp._MAG_02__testmultiplegenomes.RAST.CDS.3482 or Sphingomonas_sp._MAG_02__testmultiplegenomes.RAST.CDS.2786

9. P1,P4-Bis(5-nucleosyl)-tetraphosphate nucleotidohydrolase
   H2O + P1,P4-Bis(5-uridyl) tetraphosphate; UppppU <-> 2 H+ + UMP + UTP  (cytosol)
   Genes: Sphingomonas_sp._MAG_02__testmultiplegenomes.RAST.CDS.979

10. 5-Nucleotidase (UMP), EC 3.1.3.5
   H2O + UMP -> phosphate + Uridine  (cytosol)
   Genes: Sphingomonas_sp._MAG_02__testmultiplegenomes.RAST.CDS.3482 or Sphingomonas_sp._MAG_02__testmultiplegenomes.RAST.CDS.2786

Genes: Sphingomonas_sp._MAG_02__testmultiplegenomes.RAST.CDS.3175, Sphingomonas_sp._MAG_02__testmultiplegenomes.RAST.CDS.165, Sphingomonas_sp._MAG_02__testmultiplegenomes.RAST.CDS.1696, Sphingomonas_sp._MAG_02__testmultiplegenomes.RAST.CDS.3482, Sphingomonas_sp._MAG_02__testmultiplegenomes.RAST.CDS.2786, Sphingomonas_sp._MAG_02__testmultiplegenomes.RAST.CDS.979

Subsystem: Pyrimidine catabolism